One subsystem of EMBL GEMs Peptoniphilus grossensis ph5, a genome-scale metabolic model of Peptoniphilus grossensis ph5: 69 reactions and 17 genes.
The model file names no subsystems; reactions are grouped by the subsystem or pathway that their identifiers have in BiGG, VMH, KEGG or MetaCyc, so a group may be only a fragment of its pathway.

1. 1,2 diacylglycerol transport via flipping (periplasm to cytoplasm, n-C12:0)
   1,2-Diacyl-sn-glycerol (didodecanoyl, n-C12:0) [periplasm] -> 1,2-Diacyl-sn-glycerol (didodecanoyl, n-C12:0) [cytosol]

2. 1,2 diacylglycerol transport via flipping (periplasm to cytoplasm, n-C14:0)
   1,2-Diacyl-sn-glycerol (ditetradecanoyl, n-C14:0) [periplasm] -> 1,2-Diacyl-sn-glycerol (ditetradecanoyl, n-C14:0) [cytosol]

3. 1,2 diacylglycerol transport via flipping (periplasm to cytoplasm, n-C14:1)
   1,2-Diacyl-sn-glycerol (ditetradec-7-enoyl, n-C14:1) [periplasm] -> 1,2-Diacyl-sn-glycerol (ditetradec-7-enoyl, n-C14:1) [cytosol]

4. 1,2 diacylglycerol transport via flipping (periplasm to cytoplasm, n-C16:0)
   1,2-Diacyl-sn-glycerol (dihexadecanoyl, n-C16:0) [periplasm] -> 1,2-Diacyl-sn-glycerol (dihexadecanoyl, n-C16:0) [cytosol]

5. 1,2 diacylglycerol transport via flipping (periplasm to cytoplasm, n-C16:1)
   1,2-Diacyl-sn-glycerol (dihexadec-9-enoyl, n-C16:1) [periplasm] -> 1,2-Diacyl-sn-glycerol (dihexadec-9-enoyl, n-C16:1) [cytosol]

6. 1,2 diacylglycerol transport via flipping (periplasm to cytoplasm, n-C18:0)
   1,2-Diacyl-sn-glycerol (dioctadecanoyl, n-C18:0) [periplasm] -> 1,2-Diacyl-sn-glycerol (dioctadecanoyl, n-C18:0) [cytosol]

7. 1,2 diacylglycerol transport via flipping (periplasm to cytoplasm, n-C18:1)
   1,2-Diacyl-sn-glycerol (dioctadec-11-enoyl, n-C18:1) [periplasm] -> 1,2-Diacyl-sn-glycerol (dioctadec-11-enoyl, n-C18:1) [cytosol]

8. 2-Acyl-sn-glycero-3-phosphatidate (n-C16:1) transporter via facilitated diffusion (periplasm)
   2-hexadec-9-enoyl-sn-glycerol 3-phosphate [periplasm] -> 2-hexadec-9-enoyl-sn-glycerol 3-phosphate [cytosol]

9. 2-Acyl-sn-glycero-3-phosphoethanolamine (n-C12:0) transporter via facilitated diffusion (periplasm)
   2-Acyl-sn-glycero-3-phosphoethanolamine (n-C12:0) [periplasm] -> 2-Acyl-sn-glycero-3-phosphoethanolamine (n-C12:0) [cytosol]

10. 2-Acyl-sn-glycero-3-phosphoethanolamine (n-C14:1) transporter via facilitated diffusion (periplasm)
   2-Acyl-sn-glycero-3-phosphoethanolamine (n-C14:1) [periplasm] -> 2-Acyl-sn-glycero-3-phosphoethanolamine (n-C14:1) [cytosol]

11. 2-Acyl-sn-glycero-3-phosphoethanolamine (n-C16:0) transporter via facilitated diffusion (periplasm)
   2-Acyl-sn-glycero-3-phosphoethanolamine (n-C16:0) [periplasm] -> 2-Acyl-sn-glycero-3-phosphoethanolamine (n-C16:0) [cytosol]

12. 2-Acyl-sn-glycero-3-phosphoethanolamine (n-C18:0) transporter via facilitated diffusion (periplasm)
   2-Acyl-sn-glycero-3-phosphoethanolamine (n-C18:0) [periplasm] -> 2-Acyl-sn-glycero-3-phosphoethanolamine (n-C18:0) [cytosol]

13. 2-Acyl-sn-glycero-3-phosphoethanolamine (n-C18:1) transporter via facilitated diffusion (periplasm)
   2-Acyl-sn-glycero-3-phosphoethanolamine (n-C18:1) [periplasm] -> 2-Acyl-sn-glycero-3-phosphoethanolamine (n-C18:1) [cytosol]

14. 2-oxobutanoate transport out via proton symport (periplasm)
   2-Oxobutanoate [cytosol] + H+ [cytosol] -> H+ [periplasm] + 2-Oxobutanoate [periplasm]

15. H+/Isovalerate symport (periplasm)
   H+ [periplasm] + 3-Methylbutanoic acid [periplasm] -> H+ [cytosol] + 3-Methylbutanoic acid [cytosol]

16. 4 hydroxyphenylacetate transport in via proton symport periplasm
   H+ [periplasm] + 4-Hydroxyphenylacetate [periplasm] -> H+ [cytosol] + 4-Hydroxyphenylacetate [cytosol]
   Genes: HGPG_RS06765 [WP_019125305_1]

17. Adenine transport via proton symport (reversible) (periplasm)
   Adenine [periplasm] + H+ [periplasm] <-> Adenine [cytosol] + H+ [cytosol]
   Genes: HGPG_RS00270 [WP_019124075_1]

18. Catechol transport via diffusion   periplasm
   Catechol [periplasm] <-> Catechol [cytosol]

19. L-carnitine outward transport (H+ antiport)
   L-Carnitine [periplasm] + H+ [periplasm] <-> L-Carnitine [cytosol] + H+ [cytosol]

20. Carnitine/butyrobetaine antiporter (periplasm)
   Gamma-butyrobetaine [cytosol] + L-Carnitine [periplasm] -> L-Carnitine [cytosol] + Gamma-butyrobetaine [periplasm]

21. L-cysteine export via ABC system (cytoplasm to periplasm), EC 3.6.3.21
   ATP [cytosol] + L-Cysteine [cytosol] + H2O [cytosol] -> ADP [cytosol] + H+ [cytosol] + Phosphate [cytosol] + L-Cysteine [periplasm]
   Genes: HGPG_RS02745 [WP_019124527_1] and HGPG_RS02750 [WP_019124528_1]

22. Iron (II) transport via ABC system (GTP) (periplasm)
   GTP [cytosol] + H2O [cytosol] + Fe2+ [periplasm] -> Fe2+ [cytosol] + GDP [cytosol] + H+ [cytosol] + Phosphate [cytosol]
   Genes: obgE [WP_019125823_1]

23. Iron (III) transport via ABC system (GTP) (periplasm)
   GTP [cytosol] + H2O [cytosol] + Fe3+ [periplasm] -> Fe3+ [cytosol] + GDP [cytosol] + H+ [cytosol] + Phosphate [cytosol]
   Genes: obgE [WP_019125823_1]

24. Na+/glutamate symport (periplasm)
   L-Glutamate [periplasm] + Sodium [periplasm] -> L-Glutamate [cytosol] + Sodium [cytosol]
   Genes: HGPG_RS07570 [WP_019125463_1]

25. Glycerol transport via channel (periplasm)
   Glycerol [cytosol] <-> Glycerol [periplasm]
   Genes: none (spontaneous)

26. Guanine transport in via proton symport (periplasm)
   Guanine [periplasm] + H+ [periplasm] -> Guanine [cytosol] + H+ [cytosol]
   Genes: HGPG_RS00270 [WP_019124075_1]

27. Guanine transport via diffusion (periplasm)
   Guanine [periplasm] <-> Guanine [cytosol]

28. H2O transport via diffusion (periplasm)
   H2O [periplasm] <-> H2O [cytosol]
   Genes: none (spontaneous)

29. Hydrogen transport diffusion (periplasm)
   H2 [periplasm] <-> H2 [cytosol]
   Genes: none (spontaneous)

30. Hypoxanthine transport in via proton symport (periplasm)
   H+ [periplasm] + Hypoxanthine [periplasm] -> H+ [cytosol] + Hypoxanthine [cytosol]
   Genes: HGPG_RS00270 [WP_019124075_1]

31. Hypoxanthine transport (periplasm)
   Hypoxanthine [periplasm] <-> Hypoxanthine [cytosol]

32. L-isoleucine transport via ABC system (periplasm)
   ATP [cytosol] + H2O [cytosol] + L-Isoleucine [periplasm] -> ADP [cytosol] + H+ [cytosol] + L-Isoleucine [cytosol] + Phosphate [cytosol]

33. L-isoleucine reversible transport via proton symport (periplasm)
   H+ [periplasm] + L-Isoleucine [periplasm] <-> H+ [cytosol] + L-Isoleucine [cytosol]
   Genes: brnQ [WP_019124234_1] or brnQ [WP_019124787_1]

34. L-leucine reversible transport via proton symport (periplasm)
   H+ [periplasm] + L-Leucine [periplasm] <-> H+ [cytosol] + L-Leucine [cytosol]
   Genes: brnQ [WP_019124234_1] or brnQ [WP_019124787_1]

35. Manganese (Mn+2) transport in via proton symport (periplasm)
   H+ [periplasm] + Mn2+ [periplasm] -> H+ [cytosol] + Mn2+ [cytosol]
   Genes: HGPG_RS06120 [WP_019125178_1]

36. Phosphatidate transport via ABC system (n-C12:0, periplasm)
   ATP [cytosol] + H2O [cytosol] + 1,2-didodecanoyl-sn-glycerol 3-phosphate [cytosol] -> ADP [cytosol] + H+ [cytosol] + Phosphate [cytosol] + 1,2-didodecanoyl-sn-glycerol 3-phosphate [periplasm]
   Genes: HGPG_RS07400 [WP_019125428_1] or HGPG_RS09710 [WP_019125898_1]

37. Phosphatidate transport via ABC system (n-C14:0, periplasm)
   ATP [cytosol] + H2O [cytosol] + 1,2-ditetradecanoyl-sn-glycerol 3-phosphate [cytosol] -> ADP [cytosol] + H+ [cytosol] + Phosphate [cytosol] + 1,2-ditetradecanoyl-sn-glycerol 3-phosphate [periplasm]
   Genes: HGPG_RS07400 [WP_019125428_1] or HGPG_RS09710 [WP_019125898_1]

38. Phosphatidate transport via ABC system (n-C14:1, periplasm)
   ATP [cytosol] + H2O [cytosol] + 1,2-ditetradec-7-enoyl-sn-glycerol 3-phosphate [cytosol] -> ADP [cytosol] + H+ [cytosol] + Phosphate [cytosol] + 1,2-ditetradec-7-enoyl-sn-glycerol 3-phosphate [periplasm]
   Genes: HGPG_RS07400 [WP_019125428_1] or HGPG_RS09710 [WP_019125898_1]

39. Phosphatidate transport via ABC system (n-C16:0, periplasm)
   ATP [cytosol] + H2O [cytosol] + 1,2-dihexadecanoyl-sn-glycerol 3-phosphate [cytosol] -> ADP [cytosol] + H+ [cytosol] + Phosphate [cytosol] + 1,2-dihexadecanoyl-sn-glycerol 3-phosphate [periplasm]
   Genes: HGPG_RS07400 [WP_019125428_1] or HGPG_RS09710 [WP_019125898_1]

40. Phosphatidate transport via ABC system (n-C16:1, periplasm)
   ATP [cytosol] + H2O [cytosol] + 1,2-dihexadec-9-enoyl-sn-glycerol 3-phosphate [cytosol] -> ADP [cytosol] + H+ [cytosol] + Phosphate [cytosol] + 1,2-dihexadec-9-enoyl-sn-glycerol 3-phosphate [periplasm]
   Genes: HGPG_RS07400 [WP_019125428_1] or HGPG_RS09710 [WP_019125898_1]

41. Phosphatidate transport via ABC system (n-C18:0, periplasm)
   ATP [cytosol] + H2O [cytosol] + 1,2-dioctadecanoyl-sn-glycerol 3-phosphate [cytosol] -> ADP [cytosol] + H+ [cytosol] + Phosphate [cytosol] + 1,2-dioctadecanoyl-sn-glycerol 3-phosphate [periplasm]
   Genes: HGPG_RS07400 [WP_019125428_1] or HGPG_RS09710 [WP_019125898_1]

42. Phosphatidate transport via ABC system (n-C18:1, periplasm)
   ATP [cytosol] + H2O [cytosol] + 1,2-dioctadec-11-enoyl-sn-glycerol 3-phosphate [cytosol] -> ADP [cytosol] + H+ [cytosol] + Phosphate [cytosol] + 1,2-dioctadec-11-enoyl-sn-glycerol 3-phosphate [periplasm]
   Genes: HGPG_RS07400 [WP_019125428_1] or HGPG_RS09710 [WP_019125898_1]

43. Phosphatidylethanolamine transport via ABC system (n-C12:0, periplasm)
   ATP [cytosol] + H2O [cytosol] + Phosphatidylethanolamine (didodecanoyl, n-C12:0) [cytosol] -> ADP [cytosol] + H+ [cytosol] + Phosphate [cytosol] + Phosphatidylethanolamine (didodecanoyl, n-C12:0) [periplasm]
   Genes: HGPG_RS07400 [WP_019125428_1] or HGPG_RS09710 [WP_019125898_1]

44. Phosphatidylethanolamine transport via ABC system (n-C14:0, periplasm)
   ATP [cytosol] + H2O [cytosol] + Phosphatidylethanolamine (ditetradecanoyl, n-C14:0) [cytosol] -> ADP [cytosol] + H+ [cytosol] + Phosphate [cytosol] + Phosphatidylethanolamine (ditetradecanoyl, n-C14:0) [periplasm]
   Genes: HGPG_RS07400 [WP_019125428_1] or HGPG_RS09710 [WP_019125898_1]

45. Phosphatidylethanolamine transport via ABC system (n-C14:1, periplasm)
   ATP [cytosol] + H2O [cytosol] + Phosphatidylethanolamine (ditetradec-7-enoyl, n-C14:1) [cytosol] -> ADP [cytosol] + H+ [cytosol] + Phosphate [cytosol] + Phosphatidylethanolamine (ditetradec-7-enoyl, n-C14:1) [periplasm]
   Genes: HGPG_RS07400 [WP_019125428_1] or HGPG_RS09710 [WP_019125898_1]

46. Phosphatidylethanolamine transport via ABC system (n-C16:0, periplasm)
   ATP [cytosol] + H2O [cytosol] + Phosphatidylethanolamine (dihexadecanoyl, n-C16:0) [cytosol] -> ADP [cytosol] + H+ [cytosol] + Phosphate [cytosol] + Phosphatidylethanolamine (dihexadecanoyl, n-C16:0) [periplasm]
   Genes: HGPG_RS07400 [WP_019125428_1] or HGPG_RS09710 [WP_019125898_1]

47. Phosphatidylethanolamine transport via ABC system (n-C18:0, periplasm)
   ATP [cytosol] + H2O [cytosol] + Phosphatidylethanolamine (dioctadecanoyl, n-C18:0) [cytosol] -> ADP [cytosol] + H+ [cytosol] + Phosphate [cytosol] + Phosphatidylethanolamine (dioctadecanoyl, n-C18:0) [periplasm]
   Genes: HGPG_RS07400 [WP_019125428_1] or HGPG_RS09710 [WP_019125898_1]

48. Phosphatidylethanolamine transport via ABC system (n-C18:1, periplasm)
   ATP [cytosol] + H2O [cytosol] + Phosphatidylethanolamine (dioctadec-11-enoyl, n-C18:1) [cytosol] -> ADP [cytosol] + H+ [cytosol] + Phosphate [cytosol] + Phosphatidylethanolamine (dioctadec-11-enoyl, n-C18:1) [periplasm]
   Genes: HGPG_RS07400 [WP_019125428_1] or HGPG_RS09710 [WP_019125898_1]

49. Phosphatidylglycerol transport via ABC system (n-C12:0, periplasm)
   ATP [cytosol] + H2O [cytosol] + Phosphatidylglycerol (didodecanoyl, n-C12:0) [cytosol] -> ADP [cytosol] + H+ [cytosol] + Phosphate [cytosol] + Phosphatidylglycerol (didodecanoyl, n-C12:0) [periplasm]
   Genes: HGPG_RS07400 [WP_019125428_1] or HGPG_RS09710 [WP_019125898_1]

50. Phosphatidylglycerol transport via ABC system (n-C14:0, periplasm)
   ATP [cytosol] + H2O [cytosol] + Phosphatidylglycerol (ditetradecanoyl, n-C14:0) [cytosol] -> ADP [cytosol] + H+ [cytosol] + Phosphate [cytosol] + Phosphatidylglycerol (ditetradecanoyl, n-C14:0) [periplasm]
   Genes: HGPG_RS07400 [WP_019125428_1] or HGPG_RS09710 [WP_019125898_1]

51. Phosphatidylglycerol transport via ABC system (n-C14:1, periplasm)
   ATP [cytosol] + H2O [cytosol] + Phosphatidylglycerol (ditetradec-7-enoyl, n-C14:1) [cytosol] -> ADP [cytosol] + H+ [cytosol] + Phosphate [cytosol] + Phosphatidylglycerol (ditetradec-7-enoyl, n-C14:1) [periplasm]
   Genes: HGPG_RS07400 [WP_019125428_1] or HGPG_RS09710 [WP_019125898_1]

52. Phosphatidylglycerol transport via ABC system (n-C16:0, periplasm)
   ATP [cytosol] + H2O [cytosol] + Phosphatidylglycerol (dihexadecanoyl, n-C16:0) [cytosol] -> ADP [cytosol] + H+ [cytosol] + Phosphate [cytosol] + Phosphatidylglycerol (dihexadecanoyl, n-C16:0) [periplasm]
   Genes: HGPG_RS07400 [WP_019125428_1] or HGPG_RS09710 [WP_019125898_1]

53. Phosphatidylglycerol transport via ABC system (n-C16:1, periplasm)
   ATP [cytosol] + H2O [cytosol] + Phosphatidylglycerol (dihexadec-9-enoyl, n-C16:1) [cytosol] -> ADP [cytosol] + H+ [cytosol] + Phosphate [cytosol] + Phosphatidylglycerol (dihexadec-9-enoyl, n-C16:1) [periplasm]
   Genes: HGPG_RS07400 [WP_019125428_1] or HGPG_RS09710 [WP_019125898_1]

54. Phosphatidylglycerol transport via ABC system (n-C18:0, periplasm)
   ATP [cytosol] + H2O [cytosol] + Phosphatidylglycerol (dioctadecanoyl, n-C18:0) [cytosol] -> ADP [cytosol] + H+ [cytosol] + Phosphate [cytosol] + Phosphatidylglycerol (dioctadecanoyl, n-C18:0) [periplasm]
   Genes: HGPG_RS07400 [WP_019125428_1] or HGPG_RS09710 [WP_019125898_1]

55. Phosphatidylglycerol transport via ABC system (n-C18:1, periplasm)
   ATP [cytosol] + H2O [cytosol] + Phosphatidylglycerol (dioctadec-11-enoyl, n-C18:1) [cytosol] -> ADP [cytosol] + H+ [cytosol] + Phosphate [cytosol] + Phosphatidylglycerol (dioctadec-11-enoyl, n-C18:1) [periplasm]
   Genes: HGPG_RS07400 [WP_019125428_1] or HGPG_RS09710 [WP_019125898_1]

56. Phosphatidylglycerophosphate transport via ABC system (n-C12:0, periplasm)
   ATP [cytosol] + H2O [cytosol] + Phosphatidylglycerophosphate (didodecanoyl, n-C12:0) [cytosol] -> ADP [cytosol] + H+ [cytosol] + Phosphate [cytosol] + Phosphatidylglycerophosphate (didodecanoyl, n-C12:0) [periplasm]
   Genes: HGPG_RS07400 [WP_019125428_1] or HGPG_RS09710 [WP_019125898_1]

57. Phosphatidylglycerophosphate transport via ABC system (n-C14:0, periplasm)
   ATP [cytosol] + H2O [cytosol] + Phosphatidylglycerophosphate (ditetradecanoyl, n-C14:0) [cytosol] -> ADP [cytosol] + H+ [cytosol] + Phosphate [cytosol] + Phosphatidylglycerophosphate (ditetradecanoyl, n-C14:0) [periplasm]
   Genes: HGPG_RS07400 [WP_019125428_1] or HGPG_RS09710 [WP_019125898_1]

58. Phosphatidylglycerophosphate transport via ABC system (n-C14:1, periplasm)
   ATP [cytosol] + H2O [cytosol] + Phosphatidylglycerophosphate (ditetradec-7-enoyl, n-C14:1) [cytosol] -> ADP [cytosol] + H+ [cytosol] + Phosphate [cytosol] + Phosphatidylglycerophosphate (ditetradec-7-enoyl, n-C14:1) [periplasm]
   Genes: HGPG_RS07400 [WP_019125428_1] or HGPG_RS09710 [WP_019125898_1]

59. Phosphatidylglycerophosphate transport via ABC system (n-C16:0, periplasm)
   ATP [cytosol] + H2O [cytosol] + Phosphatidylglycerophosphate (dihexadecanoyl, n-C16:0) [cytosol] -> ADP [cytosol] + H+ [cytosol] + Phosphate [cytosol] + Phosphatidylglycerophosphate (dihexadecanoyl, n-C16:0) [periplasm]
   Genes: HGPG_RS07400 [WP_019125428_1] or HGPG_RS09710 [WP_019125898_1]

60. Phosphatidylglycerophosphate transport via ABC system (n-C16:1, periplasm)
   ATP [cytosol] + H2O [cytosol] + Phosphatidylglycerophosphate (dihexadec-9-enoyl, n-C16:1) [cytosol] -> ADP [cytosol] + H+ [cytosol] + Phosphate [cytosol] + Phosphatidylglycerophosphate (dihexadec-9-enoyl, n-C16:1) [periplasm]
   Genes: HGPG_RS07400 [WP_019125428_1] or HGPG_RS09710 [WP_019125898_1]

61. Phosphatidylglycerophosphate transport via ABC system (n-C18:0, periplasm)
   ATP [cytosol] + H2O [cytosol] + Phosphatidylglycerophosphate (dioctadecanoyl, n-C18:0) [cytosol] -> ADP [cytosol] + H+ [cytosol] + Phosphate [cytosol] + Phosphatidylglycerophosphate (dioctadecanoyl, n-C18:0) [periplasm]
   Genes: HGPG_RS07400 [WP_019125428_1] or HGPG_RS09710 [WP_019125898_1]

62. Phosphatidylglycerophosphate transport via ABC system (n-C18:1, periplasm)
   ATP [cytosol] + H2O [cytosol] + Phosphatidylglycerophosphate (dioctadec-11-enoyl, n-C18:1) [cytosol] -> ADP [cytosol] + H+ [cytosol] + Phosphate [cytosol] + Phosphatidylglycerophosphate (dioctadec-11-enoyl, n-C18:1) [periplasm]
   Genes: HGPG_RS07400 [WP_019125428_1] or HGPG_RS09710 [WP_019125898_1]

63. Inorganic diphosphatase (one proton translocation) (periplasm), EC 3.6.1.1
   H2O [cytosol] + Diphosphate [cytosol] -> 2 Phosphate [cytosol] + H+ [periplasm]
   Genes: HGPG_RS06240 [WP_019125202_1]

64. Na+/Proline-L symporter (periplasm)
   Sodium [periplasm] + L-Proline [periplasm] -> Sodium [cytosol] + L-Proline [cytosol]
   Genes: HGPG_RS07070 [WP_019125363_1]

65. L-valine reversible transport via proton symport (periplasm)
   H+ [periplasm] + L-Valine [periplasm] <-> H+ [cytosol] + L-Valine [cytosol]
   Genes: brnQ [WP_019124234_1] or brnQ [WP_019124787_1]

66. D-arabinose transport via proton symport (periplasm)
   H+ [periplasm] + D Arabinose [periplasm] -> H+ [cytosol] + D Arabinose [cytosol]

67. D-arabinose transport via proton antiport (periplasm)
   H+ [periplasm] + D Arabinose [cytosol] -> H+ [cytosol] + D Arabinose [periplasm]
   Genes: HGPG_RS07200 [WP_019125389_1]

68. Glutathione export via ABC system (cytoplasm to periplasm)
   ATP [cytosol] + Reduced glutathione [cytosol] + H2O [cytosol] -> ADP [cytosol] + H+ [cytosol] + Phosphate [cytosol] + Reduced glutathione [periplasm]
   Genes: HGPG_RS02745 [WP_019124527_1] and HGPG_RS02750 [WP_019124528_1]

69. Reduced glutathione via ABC system (periplasm)
   ATP [cytosol] + H2O [cytosol] + Reduced glutathione [periplasm] -> ADP [cytosol] + Reduced glutathione [cytosol] + H+ [cytosol] + Phosphate [cytosol]
   Genes: HGPG_RS08090 [WP_019125572_1] and HGPG_RS08100 [WP_019125574_1] and HGPG_RS08105 [WP_019125575_1] and HGPG_RS08110 [WP_019125576_1]

Genes: HGPG_RS06765, HGPG_RS00270, HGPG_RS02745, HGPG_RS02750, HGPG_RS07200, obgE, HGPG_RS07570, HGPG_RS08090, HGPG_RS08100, HGPG_RS08105, HGPG_RS08110, brnQ, HGPG_RS06120, HGPG_RS07400, HGPG_RS09710, HGPG_RS06240, HGPG_RS07070

Subsystem: Transport, Inner Membrane